One subsystem of KBase model GCF_000178835.2, a genome-scale metabolic model of Cellulosilyticum lentocellum DSM 5427: 10 reactions and 15 genes.
The model file names no subsystems; reactions are grouped by the subsystem or pathway that their identifiers have in BiGG, VMH, KEGG or MetaCyc, so a group may be only a fragment of its pathway.

- Oxaloacetate + H+ -> CO2 + Pyruvate in the cytosol. oxaloacetate carboxy-lyase (pyruvate-forming) (EC 1.1.1.38, 1.1.1.40, 4.1.1.112), encoded by CLOLE_RS11415 or (CLOLE_RS11420 and CLOLE_RS10120). KEGG R00217.
- 2 Cytochrome c3+ + D-Lactate <-> Pyruvate + 2 H+ + 2 Cytochrome c2+ in the cytosol. (R)-Lactate:ferricytochrome-c 2-oxidoreductase (EC 1.1.2.4), encoded by CLOLE_RS11205. KEGG R00197.
- H2O + ATP + Pyruvate -> Phosphate + AMP + Phosphoenolpyruvate + 3 H+ in the cytosol. ATP:pyruvate,water phosphotransferase (EC 2.7.9.2), encoded by CLOLE_RS12105 and CLOLE_RS20030. KEGG R00199.
- ATP + Phosphate + Pyruvate <-> PPi + AMP + Phosphoenolpyruvate + 2 H+ in the cytosol. ATP:pyruvate,phosphate phosphotransferase (EC 2.7.9.1), encoded by CLOLE_RS11860. KEGG R00206.
- NAD + D-Lactate <-> NADH + Pyruvate + H+ in the cytosol. (R)-Lactate:NAD+ oxidoreductase (EC 1.1.1.28), encoded by CLOLE_RS11205. KEGG R00704.
- 2 Cytochrome c3+ + L-Lactate <-> Pyruvate + 2 H+ + 2 Cytochrome c2+ in the cytosol. (S)-Lactate:ferricytochrome-c 2-oxidoreductase (EC 1.1.2.3), encoded by CLOLE_RS08605. KEGG R00196.
- Acetyl-CoA + Formate <-> CoA + Pyruvate in the cytosol. Acetyl-CoA:formate C-acetyltransferase (EC 2.3.1.54), encoded by (CLOLE_RS04715 and CLOLE_RS05585 and CLOLE_RS11365) or CLOLE_RS05580. KEGG R00212.
- NADP + L-Malate -> NADPH + CO2 + Pyruvate in the cytosol. (S)-Malate:NADP+ oxidoreductase(oxaloacetate-decarboxylating) (EC 1.1.1.40), encoded by CLOLE_RS05375. KEGG R00216.
- H2O + (R)-S-Lactoylglutathione -> GSH + H+ + D-Lactate in the cytosol. (R)-S-Lactoylglutathione hydrolase (EC 3.1.2.6), encoded by CLOLE_RS12775. KEGG R01736.
- (R)-S-Lactoylglutathione <-> GSH + 2-Oxopropanal in the cytosol. (R)-S-Lactoylglutathione methylglyoxal-lyase (isomerizing) (EC 4.4.1.5), encoded by CLOLE_RS06465. KEGG R02530.

Subsystem: Pyruvate metabolism